Biosynthesis of steroids in an organism or community that the file does not name
Subsystem of iCBI665 (TrinhLab/ctherm-gem), a genome-scale metabolic model of an organism or community that the file does not name. It holds 4 reactions and 5 genes.
The model file names no subsystems; reactions are grouped by the subsystem or pathway that their identifiers have in BiGG, VMH, KEGG or MetaCyc, so a group may be only a fragment of its pathway.

1. 2 Phospho 4 cytidine 5 diphospho 2 C methyl D erythritol CMP lyase cyclizing (MCS), EC 4.6.1.12
   2 phospho 4 cytidine5 diphospho 2 C methyl D erythritol → 2 C methyl D erythritol2 4 cyclodiphosphate + CMP  (cytosol_0)
   Genes: CLO1313_RS02520_CDS_1 [CLO1313_RS02520] or CLO1313_RS02540_CDS_1 [CLO1313_RS02540]

2. 1 Deoxy D xylulose 5 phosphate isomeroreductase (DXRI), EC 1.1.1.267
   1 deoxy D xylulose5 phosphate + H plus + NADPH → 2 C methyl D erythritol4 phosphate + NADP  (cytosol_0)
   Genes: CLO1313_RS06185_CDS_1 [CLO1313_RS06185]

3. CTP 2 C Methyl D erythritol 4 phosphate cytidylyltransferase (CMS), EC 2.7.7.60
   2 C methyl D erythritol4 phosphate + CTP → 4 cytidine5 diphospho 2 C methyl D erythritol + PPi  (cytosol_0)
   Genes: CLO1313_RS02495_CDS_1 [CLO1313_RS02495]

4. dimethyallyl diphosphate NADP plus oxidoreductase (IDS2), EC 1.17.1.2
   1 Hydroxy 2 methyl 2 butenyl 4 diphosphate + H plus + NADPH → DMAPP + H2O + NADP  (cytosol_0)
   Genes: CLO1313_RS15600_CDS_1 [CLO1313_RS15600]